De Novo Triacylglycerol Biosynthesis TG(18:1(9Z)/18:4(6Z,9Z,12Z,15Z)/22:5(4Z,7Z,10Z,13Z,16Z)) (SMP0090493, PW091513)

Organism: Rattus norvegicus
Category: Metabolic

Description:
A triglyceride (TG, triacylglycerol, TAG, or triacylglyceride) is an ester derived from glycerol and three fatty acids. Triglycerides are the main constituents of body fat in humans and other animals, as well as vegetable fat. They are also present in the blood to enable the bidirectional transference of adipose fat and blood glucose from the liver, and are a major component of human skin oils (Wikipedia). De novo biosynthesis of triglycerides is also known as the phosphatidic acid pathway, and it is mainly associated with the liver and adipose tissue. All membrane-localized enzymes are coloured dark green in the image. First, dihydroxyacetone phosphate (or glycerone phosphate) from glycolysis is used by the cytosolic enzyme glycerol-3-phosphate dehydrogenase [NAD(+)] to synthesize sn-glycerol 3-phosphate. Second, the mitochondrial outer membrane enzyme glycerol-3-phosphate acyltransferase esterifies an acyl-group to the sn-1 position of sn-glycerol 3-phosphate to form 1-acyl-sn-glycerol 3-phosphate (lysophosphatidic acid or LPA). The next three steps are localized to the endoplasmic reticulum membrane. The enzyme 1-acyl-sn-glycerol-3-phosphate acyltransferase converts LPA into phosphatidic acid (1,2-diacyl-sn-glycerol 3-phosphate) by esterifying an acyl-group to the sn-2 position of the glycerol backbone. Next, magnesium-dependent phosphatidate phosphatase catalyzes the conversion of phosphatidic acid into diacylglycerol. Last, the enzyme diacylglycerol O-acyltransferase synthesizes triacylglycerol from diacylglycerol and a fatty acyl-CoA.

Reactions and transport:
1. NADH + Dihydroxyacetone phosphate + Hydrogen Ion => NAD + Glycerol 3-phosphate; enzyme: Glycerol-3-phosphate dehydrogenase [NAD(+)], cytoplasmic (Gpd1l)
2. Oleoyl-CoA + Glycerol 3-phosphate => Coenzyme A + LPA(18:1(9Z)/0:0); enzyme: Glycerol-3-phosphate acyltransferase 2, mitochondrial (Gpat2)
3. Transport: LPA(18:1(9Z)/0:0) [Mitochondrial Outer Membrane] => LPA(18:1(9Z)/0:0) [Endoplasmic Reticulum Membrane]
4. LPA(18:1(9Z)/0:0) + Stearidonoyl-CoA => Coenzyme A + PA(18:1(9Z)/18:4(6Z,9Z,12Z,15Z)); enzyme: 1-acylglycerol-3-phosphate O-acyltransferase 1
5. Water + PA(18:1(9Z)/18:4(6Z,9Z,12Z,15Z)) => DG(18:1(9Z)/18:4(6Z,9Z,12Z,15Z)/0:0) + Phosphate; enzyme: Lipin 2
6. Osbondoyl-CoA + DG(18:1(9Z)/18:4(6Z,9Z,12Z,15Z)/0:0) => Coenzyme A + TG(18:1(9Z)/18:4(6Z,9Z,12Z,15Z)/22:5(4Z,7Z,10Z,13Z,16Z)); enzyme: Diacylglycerol O-acyltransferase (Dgat1)

Linked pathways:
Glycolysis via Dihydroxyacetone phosphate

Proteins:
Glycerol-3-phosphate dehydrogenase [NAD(+)] (Gpd1l, D3ZAP9); Glycerol-3-phosphate acyltransferase 2, mitochondrial (Gpat2, D3ZI76); 1-acylglycerol-3-phosphate O-acyltransferase 1; Lipin 2; Diacylglycerol O-acyltransferase 1 (Dgat1, Q9ERM3)

Metabolites:
Coenzyme A; DG(18:1(9Z)/18:4(6Z,9Z,12Z,15Z)/0:0); Dihydroxyacetone phosphate; Glycerol 3-phosphate; Hydrogen Ion; LPA(18:1(9Z)/0:0); NAD; NADH; Oleoyl-CoA; Osbondoyl-CoA; PA(18:1(9Z)/18:4(6Z,9Z,12Z,15Z)); Phosphate; Stearidonoyl-CoA; TG(18:1(9Z)/18:4(6Z,9Z,12Z,15Z)/22:5(4Z,7Z,10Z,13Z,16Z)); Water